AGORA2 Bacteroides sp 3 1 19: Glycine, serine, alanine, and threonine metabolism
Organism: Bacteroides sp 3 1 19
22 reactions and 24 genes.

1. aspartate kinase, irreversible (ASPKi)
   L-aspartate + ATP => 4-Phospho-L-aspartate + ADP  (cytosol)
   Genes: 469592.4.2270.peg or 469592.4.3541.peg or 469592.4.796.peg

2. aspartate-semialdehyde dehydrogenase (ASAD), EC 1.2.1.11
   L-Aspartate 4-semialdehyde + Nicotinamide adenine dinucleotide phosphate + hydrogenphosphate <=> 4-Phospho-L-aspartate + proton + Nicotinamide adenine dinucleotide phosphate - reduced  (cytosol)
   Genes: 469592.4.135_2.peg

3. Choline sulfate sulfohydrolase (CHOLSH), EC 3.1.6.6
   Choline sulfate + Water => Choline + proton + sulfate  (cytosol)
   Genes: 469592.4.peg.3194

4. glycerate dehydrogenase (GLYD), EC 1.1.1.29
   proton + 3-hydroxypyruvate + Nicotinamide adenine dinucleotide - reduced <=> D-glycerate + Nicotinamide adenine dinucleotide  (cytosol)
   Genes: 469592.4.peg.830

5. Glycerate dehydrogenase (NADP) (GLYDy), EC 1.1.1.79, 1.1.1.81
   proton + 3-hydroxypyruvate + Nicotinamide adenine dinucleotide phosphate - reduced <=> D-glycerate + Nicotinamide adenine dinucleotide phosphate  (cytosol)
   Genes: 469592.4.peg.830

6. homoserine dehydrogenase (NADH) (HSDx), EC 1.1.1.3
   L-homoserine + Nicotinamide adenine dinucleotide <=> L-Aspartate 4-semialdehyde + proton + Nicotinamide adenine dinucleotide - reduced  (cytosol)
   Genes: 469592.4.3541_1.peg

7. homoserine dehydrogenase (NADPH) (HSDy), EC 1.1.1.3
   L-homoserine + Nicotinamide adenine dinucleotide phosphate <=> L-Aspartate 4-semialdehyde + proton + Nicotinamide adenine dinucleotide phosphate - reduced  (cytosol)
   Genes: 469592.4.3541.peg

8. homoserine kinase (HSK), EC 2.7.1.39
   ATP + L-homoserine => ADP + proton + O-phosphonato-L-homoserine(2-)  (cytosol)
   Genes: 469592.4.3540_7.peg

9. Threonine Synthase (THRS), EC 4.2.3.1
   Water + O-phosphonato-L-homoserine(2-) => hydrogenphosphate + L-threonine  (cytosol)
   Genes: 469592.4.3539.peg

10. Threonine aldolase (THRAi)
   L-threonine => Acetaldehyde + Glycine  (cytosol)
   Genes: 469592.4.2622.peg

11. glycine-cleavage complex (GCCa), EC 1.4.4.2
   Glycine + proton + Lipoylprotein => S-Aminomethyldihydrolipoylprotein + Carbon dioxide  (cytosol)
   Genes: 469592.4.peg.3743

12. glycine cleavage complex (GCCb), EC 2.1.2.10
   S-Aminomethyldihydrolipoylprotein + 5,6,7,8-Tetrahydrofolate => Dihydrolipolprotein + 5,10-Methylenetetrahydrofolate + Ammonium  (cytosol)
   Genes: 469592.4.peg.3593 and 469592.4.peg.82

13. glycine-cleavage complex (GCCc), EC 1.8.1.4
   Dihydrolipolprotein + Nicotinamide adenine dinucleotide => proton + Lipoylprotein + Nicotinamide adenine dinucleotide - reduced  (cytosol)
   Genes: (469592.4.peg.3743 and 469592.4.peg.82) or 469592.4.peg.82 or 469592.4.peg.910

14. Glycine Hydroxymethyltransferase, Reversible (GHMT2r), EC 2.1.2.1
   L-serine + 5,6,7,8-Tetrahydrofolate <=> Glycine + Water + 5,10-Methylenetetrahydrofolate  (cytosol)
   Genes: 469592.4.2928.peg

15. glycine C-acetyltransferase (GLYAT), EC 2.3.1.29
   Acetyl-CoA + Glycine <=> L-2-amino-3-oxobutanoic acid + Coenzyme A  (cytosol)
   Genes: 469592.4.2426_5.peg or 469592.4.2947_4.peg or 469592.4.822_4.peg

16. L-2-amino-3-oxobutanoate decarboxylation (spontaneous) (AOBUTDs), EC 1.1.1.381
   L-2-amino-3-oxobutanoic acid + proton => ammonioacetone + Carbon dioxide  (cytosol)

17. aminopropanol dehydrogenase (APPLDH), EC 1.1.1.75
   ammonioacetone + proton + Nicotinamide adenine dinucleotide - reduced => 1-Aminopropan-2-ol + Nicotinamide adenine dinucleotide  (cytosol)

18. L-threonine dehydrogenase (THRD), EC 1.1.1.103
   Nicotinamide adenine dinucleotide + L-threonine => L-2-amino-3-oxobutanoic acid + proton + Nicotinamide adenine dinucleotide - reduced  (cytosol)
   Genes: 469592.4.2948.peg

19. L-Threonine Deaminase (THRD_L), EC 4.3.1.19
   L-threonine => 2-Oxobutanoate + Ammonium  (cytosol)
   Genes: 469592.4.2325_1.peg

20. 3-Phospho-D-glycerateNAD+ 2-oxidoreductase (PGCDr), EC 1.1.1.95
   3-Phospho-D-glycerate + Nicotinamide adenine dinucleotide <=> 3-phosphonatooxypyruvate(3-) + proton + Nicotinamide adenine dinucleotide - reduced  (cytosol)
   Genes: 469592.4.1171.peg or 469592.4.3783.peg

21. Phosphoserine Transaminase (PSERT), EC 2.6.1.52
   3-phosphonatooxypyruvate(3-) + L-glutamate => 2-Oxoglutarate + O-Phospho-L-serine  (cytosol)
   Genes: 469592.4.3782_2.peg

22. Phosphoserine Phosphatase (L-Serine) (PSP_L), EC 3.1.3.3
   Water + O-Phospho-L-serine => hydrogenphosphate + L-serine  (cytosol)
   Genes: 469592.4.1878_4.peg

Genes: 469592.4.135_2.peg, 469592.4.2270.peg, 469592.4.3541.peg, 469592.4.796.peg, 469592.4.peg.3194, 469592.4.peg.3743, 469592.4.peg.3593, 469592.4.peg.82, 469592.4.peg.910, 469592.4.2928.peg, 469592.4.2426_5.peg, 469592.4.2947_4.peg, 469592.4.822_4.peg, 469592.4.peg.830, 469592.4.3541_1.peg, 469592.4.3540_7.peg, 469592.4.1171.peg, 469592.4.3783.peg, 469592.4.3782_2.peg, 469592.4.1878_4.peg, 469592.4.2622.peg, 469592.4.2948.peg, 469592.4.2325_1.peg, 469592.4.3539.peg